AGORA2 Helicobacter pylori Hp P 26: Heme synthesis
Organism: Helicobacter pylori Hp P 26
8 reactions and 8 genes.
Reactions are grouped by the subsystem they have in other AGORA2 strains.

reaction | equation | compartment | EC | gene rule | PMID
Ferrochelatase, Cytosol | Fe2+ + Protoporphyrin -> 2 H+ + Protoheme | cytoplasm | - | AYS55_RS03400 | -
glutamate-1-semialdehyde aminotransferase | L-Glutamate 1-semialdehyde <-> 5-Amino-4-oxopentanoate | cytoplasm | 5.4.3.8 | AYS55_RS01910 | -
Porphobilinogen Synthase | 2 5-Amino-4-oxopentanoate -> 2 H2O + H+ + Porphobilinogen | cytoplasm | 4.2.1.24 | AYS55_RS01170 | -
Hydroxymethylbilane Synthase | H2O + 4 Porphobilinogen -> Hydroxymethylbilane + 4 Ammonium | cytoplasm | 2.5.1.61, 4.3.1.8 | AYS55_RS01565 | -
Uroporphyrinogen-Iii Synthase | Hydroxymethylbilane -> H2O + Uroporphyrinogen III | cytoplasm | 4.2.1.75 | WP_001902826.1 or AYS55_RS04160 | -
Uroporphyrinogen Decarboxylase (Uroporphyrinogen Iii) | 4 H+ + Uroporphyrinogen III -> 4 CO2 + Coproporphyrinogen III | cytoplasm | 4.1.1.37 | AYS55_RS05850 | -
Coproporphyrinogen Oxidase (O2 Required) | Coproporphyrinogen III + 2 H+ + O2 -> 2 CO2 + 2 H2O + Protoporphyrinogen IX | cytoplasm | 1.3.3.3 | AYS55_RS04170 | -
uroporphyrinogen decarboxylase (uroporphyrinogen I) | UroporphyrinogenI + 4 H+ -> 4 CO2 + Coproporphyrinogen I | cytoplasm | 4.1.1.37 | AYS55_RS05850 | -

Genes: AYS55_RS04170, AYS55_RS03400, AYS55_RS01910, AYS55_RS01565, AYS55_RS01170, WP_001902826.1, AYS55_RS04160, AYS55_RS05850